brassinolide biosynthesis II in an organism or community that the file does not name
Subsystem of L_lactis_3A (DriesClose/Validation-PaRMMoSaHN), a genome-scale metabolic model of an organism or community that the file does not name. It holds 4 reactions and 1 gene.

1. 3beta-hydroxycholanate 3-dehydrogenase (NAD+) forming isoLCA (rxn41954_c0), EC 1.1.1.357
   NAD + Isolithocholate ⇌ H+ + NADH + 3-Oxo-5beta-cholanate  (cytosol)
   Genes: EABAIN_04295

2. 3beta-hydroxycholanate 3-dehydrogenase (NADP+) forming isoLCA (rxn42689_c0), EC 1.1.1.357
   NADP + Isolithocholate ⇌ H+ + NADPH + 3-Oxo-5beta-cholanate  (cytosol)
   Genes: EABAIN_04295

3. 3beta-hydroxycholanate 3-dehydrogenase (NAD+) forming isoDCA (rxn42927_c0), EC 1.1.1.357
   NAD + 3beta,12alpha-dihydroxy-5beta-cholan-24-oate ⇌ H+ + NADH + (5beta,12alpha)-12-hydroxy-3-oxocholan-24-oate  (cytosol)
   Genes: EABAIN_04295

4. 3beta-hydroxycholanate 3-dehydrogenase (NADP+) forming isoDCA (rxn48035_c0), EC 1.1.1.357
   NADP + 3beta,12alpha-dihydroxy-5beta-cholan-24-oate ⇌ H+ + NADPH + (5beta,12alpha)-12-hydroxy-3-oxocholan-24-oate  (cytosol)
   Genes: EABAIN_04295